Benzoate degradation - Enterobacter hormaechei CAV1176
KEGG pathway ehm00362
Organism: Enterobacter hormaechei CAV1176 (Prokaryotes > Bacteria > Enterobacteria > Enterobacter)
Projected from a reference pathway through KEGG orthologs, so not all of it need apply to this organism.
Class: Metabolism > Xenobiotics biodegradation and metabolism

[Reactions]
* Cyclohexane-1-carboxylate => trans-4-Hydroxycyclohexanecarboxylate. Cyclohexane-1-carboxylate + 2 Reduced ferredoxin + Oxygen + 2 H+ <=> trans-4-Hydroxycyclohexanecarboxylate + 2 Oxidized ferredoxin + H2O (R13327, EC 1.14.15.40). Catalysed by 3-phenylpropionate/trans-cinnamate dioxygenase ferredoxin reductase component: AB284_07120; ferredoxin, 2Fe-2S: AB284_09135.
* 2-Hydroxymuconate <=> gamma-Oxalocrotonate (R03966, EC 5.3.2.6). Catalysed by 4-oxalocrotonate tautomerase: AB284_13660.
* 3-Oxoadipyl-CoA => Succinyl-CoA + Acetyl-CoA. Succinyl-CoA + Acetyl-CoA <=> CoA + 3-Oxoadipyl-CoA (R00829, EC 2.3.1.16). Catalysed by acetyl-CoA acyltransferase: fadA (AB284_03015), fadI (AB284_09810).
* 3-Hydroxypimeloyl-CoA => 3-Oxopimeloyl-CoA. 3-Hydroxypimeloyl-CoA + NAD+ <=> 3-Oxopimeloyl-CoA + NADH + H+ (R05305, EC 1.1.1.35). Catalysed by 3-hydroxyacyl-CoA dehydrogenase / enoyl-CoA hydratase / 3-hydroxybutyryl-CoA epimerase: fadJ (AB284_09815); 3-hydroxyacyl-CoA dehydrogenase / enoyl-CoA hydratase / 3-hydroxybutyryl-CoA epimerase / enoyl-CoA isomerase: fadB (AB284_03020).
* 3-Oxopimeloyl-CoA => Glutaryl-CoA. 3-Oxopimeloyl-CoA + CoA <=> Glutaryl-CoA + Acetyl-CoA (R05586, EC 2.3.1.16). Catalysed by acetyl-CoA acyltransferase: fadA, fadI.
* Crotonoyl-CoA => (S)-3-Hydroxybutanoyl-CoA. (S)-3-Hydroxybutanoyl-CoA <=> Crotonoyl-CoA + H2O (R03026, EC 4.2.1.17). Catalysed by enoyl-CoA hydratase: AB284_14730; 3-hydroxyacyl-CoA dehydrogenase / enoyl-CoA hydratase / 3-hydroxybutyryl-CoA epimerase: fadJ; 3-hydroxyacyl-CoA dehydrogenase / enoyl-CoA hydratase / 3-hydroxybutyryl-CoA epimerase / enoyl-CoA isomerase: fadB.
* (S)-3-Hydroxybutanoyl-CoA => Acetoacetyl-CoA. (S)-3-Hydroxybutanoyl-CoA + NADP+ <=> Acetoacetyl-CoA + NADPH + H+ (R01976, EC 1.1.1.157). Catalysed by 3-hydroxybutyryl-CoA dehydrogenase: AB284_14720.
* Acetoacetyl-CoA => Acetyl-CoA. 2 Acetyl-CoA <=> CoA + Acetoacetyl-CoA (R00238, EC 2.3.1.16, 2.3.1.9). Catalysed by acetyl-CoA C-acetyltransferase: AB284_07505; acetyl-CoA acyltransferase: fadA, fadI.
